A KEGG organism pathway
Organism: Halomonas cupida (Prokaryotes > Bacteria > other Gammaproteobacteria > Halomonas)
The steps and any description are KEGG's general ones. This genome's genes are matched to them by orthology.

[Reaction sequence 1]
(1) Pyruvate => (S)-2-Acetolactate. (S)-2-Acetolactate + CO2 <=> 2 Pyruvate (R00226, EC 2.2.1.6). Catalysed by acetolactate synthase I/II/III large subunit: MRB56_02140, MRB56_02715, MRB56_10410, MRB56_19985, MRB56_23025, MRB56_23475; acetolactate synthase I/III small subunit: ilvN (MRB56_02720).
(2) (S)-2-Acetolactate <=> 3-Hydroxy-3-methyl-2-oxobutanoic acid (R05071, EC 1.1.1.86). Catalysed by ketol-acid reductoisomerase: ilvC (MRB56_02730).
(3) 3-Hydroxy-3-methyl-2-oxobutanoic acid => (R)-2,3-Dihydroxy-3-methylbutanoate. (R)-2,3-Dihydroxy-3-methylbutanoate + NADP+ <=> 3-Hydroxy-3-methyl-2-oxobutanoic acid + NADPH + H+ (R04440, EC 1.1.1.86). Catalysed by ketol-acid reductoisomerase: ilvC.
  Alternative to steps 2-3: (S)-2-Acetolactate => (R)-2,3-Dihydroxy-3-methylbutanoate. (R)-2,3-Dihydroxy-3-methylbutanoate + NADP+ <=> (S)-2-Acetolactate + NADPH + H+ (R04439, EC 1.1.1.86). Catalysed by ketol-acid reductoisomerase: ilvC.
(4) (R)-2,3-Dihydroxy-3-methylbutanoate => 3-Methyl-2-oxobutanoic acid. (R)-2,3-Dihydroxy-3-methylbutanoate <=> 3-Methyl-2-oxobutanoic acid + H2O (R04441, EC 4.2.1.9). Catalysed by dihydroxy-acid dehydratase: ilvD (MRB56_18065).
(5) 3-Methyl-2-oxobutanoic acid <=> L-Valine. L-Valine + 2-Oxoglutarate <=> 3-Methyl-2-oxobutanoic acid + L-Glutamate (R01214, EC 2.6.1.42). Catalysed by branched-chain amino acid aminotransferase: MRB56_19630.
(6) New starting compound: 2-Oxobutanoate => (S)-2-Aceto-2-hydroxybutanoate. Pyruvate + 2-Oxobutanoate <=> (S)-2-Aceto-2-hydroxybutanoate + CO2 (R08648, EC 2.2.1.6). Catalysed by acetolactate synthase I/II/III large subunit: MRB56_02140, MRB56_02715, MRB56_10410, MRB56_19985, MRB56_23025, MRB56_23475; acetolactate synthase I/III small subunit: ilvN.
(7) (S)-2-Aceto-2-hydroxybutanoate <=> (R)-3-Hydroxy-3-methyl-2-oxopentanoate (R05069, EC 1.1.1.86). Catalysed by ketol-acid reductoisomerase: ilvC.
(8) (R)-3-Hydroxy-3-methyl-2-oxopentanoate => (R)-2,3-Dihydroxy-3-methylpentanoate. (R)-2,3-Dihydroxy-3-methylpentanoate + NADP+ <=> (R)-3-Hydroxy-3-methyl-2-oxopentanoate + NADPH + H+ (R05068, EC 1.1.1.86). Catalysed by ketol-acid reductoisomerase: ilvC.
(9) (R)-2,3-Dihydroxy-3-methylpentanoate => (S)-3-Methyl-2-oxopentanoic acid. (R)-2,3-Dihydroxy-3-methylpentanoate <=> (S)-3-Methyl-2-oxopentanoic acid + H2O (R05070, EC 4.2.1.9). Catalysed by dihydroxy-acid dehydratase: ilvD.
(10) (S)-3-Methyl-2-oxopentanoic acid <=> L-Isoleucine. L-Isoleucine + 2-Oxoglutarate <=> (S)-3-Methyl-2-oxopentanoic acid + L-Glutamate (R02199, EC 2.6.1.42). Catalysed by branched-chain amino acid aminotransferase: MRB56_19630.

[Reaction sequence 2]
(1) Oxaloacetate + Acetyl-CoA => Citrate. Citrate + CoA <=> Acetyl-CoA + H2O + Oxaloacetate (R00351, EC 2.3.3.1, 2.3.3.5). Catalysed by citrate synthase: gltA (MRB56_16940); 2-methylcitrate synthase: prpC (MRB56_17130).
(2) Citrate => Isocitrate. Citrate <=> cis-Aconitate + H2O (R01325, EC 4.2.1.3). Catalysed by aconitate hydratase 2 / 2-methylisocitrate dehydratase: acnB (MRB56_12405); aconitate hydratase A / 2-methylisocitrate dehydratase: acnA (MRB56_02955), acnA (MRB56_15310). Then: Isocitrate <=> cis-Aconitate + H2O (R01900, EC 4.2.1.3). Catalysed by aconitate hydratase 2 / 2-methylisocitrate dehydratase: acnB; aconitate hydratase A / 2-methylisocitrate dehydratase: acnA. Alternatively: Citrate <=> Isocitrate (R01324, EC 4.2.1.3). Catalysed by aconitate hydratase 2 / 2-methylisocitrate dehydratase: acnB; aconitate hydratase A / 2-methylisocitrate dehydratase: acnA.
(3) Isocitrate => 2-Oxoglutarate. Isocitrate + NADP+ <=> Oxalosuccinate + NADPH + H+ (R01899, EC 1.1.1.42). Catalysed by isocitrate dehydrogenase: icd (MRB56_16660). Then: Oxalosuccinate <=> 2-Oxoglutarate + CO2 (R00268, EC 1.1.1.42). Catalysed by isocitrate dehydrogenase: icd. Alternatively: Isocitrate + NADP+ <=> 2-Oxoglutarate + CO2 + NADPH + H+ (R00267, EC 1.1.1.42). Catalysed by isocitrate dehydrogenase: icd.

[Reaction sequence 3]
(1) L-Glutamate => N-Acetyl-L-glutamate. Acetyl-CoA + L-Glutamate <=> CoA + N-Acetyl-L-glutamate (R00259, EC 2.3.1.1). Catalysed by glutamate N-acetyltransferase / amino-acid N-acetyltransferase: argJ (MRB56_14295); amino-acid N-acetyltransferase: argA (MRB56_03920); N-acetylglutamate synthase: MRB56_12080.
(2) N-Acetyl-L-glutamate => N-Acetyl-L-glutamate 5-phosphate. ATP + N-Acetyl-L-glutamate <=> ADP + N-Acetyl-L-glutamate 5-phosphate (R02649, EC 2.7.2.8). Catalysed by acetylglutamate kinase: argB (MRB56_02860).
(3) N-Acetyl-L-glutamate 5-phosphate => N-Acetyl-L-glutamate 5-semialdehyde. N-Acetyl-L-glutamate 5-semialdehyde + Orthophosphate + NADP+ <=> N-Acetyl-L-glutamate 5-phosphate + NADPH + H+ (R03443, EC 1.2.1.38). Catalysed by N-acetyl-gamma-glutamyl-phosphate reductase: argC (MRB56_24060).
(4) N-Acetyl-L-glutamate 5-semialdehyde => N-Acetylornithine. N-Acetylornithine + 2-Oxoglutarate <=> N-Acetyl-L-glutamate 5-semialdehyde + L-Glutamate (R02283, EC 2.6.1.11). Catalysed by acetylornithine/N-succinyldiaminopimelate aminotransferase: MRB56_19250.
(5) N-Acetylornithine => L-Ornithine. N-Acetylornithine + H2O <=> Acetate + L-Ornithine (R00669, EC 3.5.1.16). Catalysed by acetylornithine deacetylase: argE (MRB56_06585), argE (MRB56_15525), MRB56_23465. Alternatively: N-Acetylornithine + L-Glutamate <=> L-Ornithine + N-Acetyl-L-glutamate (R02282, EC 2.3.1.35). Catalysed by glutamate N-acetyltransferase / amino-acid N-acetyltransferase: argJ.

[Reaction sequence 4]
(1) 3-Methyl-2-oxobutanoic acid + Acetyl-CoA => alpha-Isopropylmalate. alpha-Isopropylmalate + CoA <=> Acetyl-CoA + 3-Methyl-2-oxobutanoic acid + H2O (R01213, EC 2.3.3.13). Catalysed by 2-isopropylmalate synthase: leuA (MRB56_17555), MRB56_19465.
(2) alpha-Isopropylmalate => (2R,3S)-3-Isopropylmalate. alpha-Isopropylmalate <=> 2-Isopropylmaleate + H2O (R03968, EC 4.2.1.33). Catalysed by 3-isopropylmalate/(R)-2-methylmalate dehydratase large subunit: leuC (MRB56_05570), leuC (MRB56_13470); 3-isopropylmalate/(R)-2-methylmalate dehydratase small subunit: leuD (MRB56_05565), leuD (MRB56_13465). Then: (2R,3S)-3-Isopropylmalate <=> 2-Isopropylmaleate + H2O (R04001, EC 4.2.1.33). Catalysed by 3-isopropylmalate/(R)-2-methylmalate dehydratase large subunit: leuC; 3-isopropylmalate/(R)-2-methylmalate dehydratase small subunit: leuD.
(3) (2R,3S)-3-Isopropylmalate => 4-Methyl-2-oxopentanoate. (2R,3S)-3-Isopropylmalate + NAD+ <=> (2S)-2-Isopropyl-3-oxosuccinate + NADH + H+ (R04426, EC 1.1.1.85). Catalysed by 3-isopropylmalate dehydrogenase: leuB (MRB56_13460). Then: 4-Methyl-2-oxopentanoate + CO2 <=> (2S)-2-Isopropyl-3-oxosuccinate (R01652). Non-enzymatic.

[Reaction sequence 5]
(1) L-Aspartate => 4-Phospho-L-aspartate. ATP + L-Aspartate <=> ADP + 4-Phospho-L-aspartate (R00480, EC 2.7.2.4). Catalysed by aspartate kinase: MRB56_18930.
(2) 4-Phospho-L-aspartate => L-Aspartate 4-semialdehyde. L-Aspartate 4-semialdehyde + Orthophosphate + NADP+ <=> 4-Phospho-L-aspartate + NADPH + H+ (R02291, EC 1.2.1.11). Catalysed by aspartate-semialdehyde dehydrogenase: asd (MRB56_13455).
(3) L-Aspartate 4-semialdehyde => L-2,4-Diaminobutanoate. L-Glutamate + L-Aspartate 4-semialdehyde <=> 2-Oxoglutarate + L-2,4-Diaminobutanoate (R06977, EC 2.6.1.76). Catalysed by diaminobutyrate-2-oxoglutarate transaminase: ectB (MRB56_11485).
(4) L-2,4-Diaminobutanoate => N(gamma)-Acetyldiaminobutyrate. L-2,4-Diaminobutanoate + Acetyl-CoA <=> N(gamma)-Acetyldiaminobutyrate + CoA (R06978, EC 2.3.1.178). Catalysed by L-2,4-diaminobutyric acid acetyltransferase: ectA (MRB56_11490).
(5) N(gamma)-Acetyldiaminobutyrate => Ectoine. N(gamma)-Acetyldiaminobutyrate <=> H2O + Ectoine (R06979, EC 4.2.1.108). Catalysed by L-ectoine synthase: MRB56_11480.

[Reaction sequence 6 (genes listed for only part of it)]
(1) Pyruvate => (R)-2-Methylmalate. Reaction R07399. No gene is listed for this step.
(2) (R)-2-Methylmalate => 2-Methylmaleate. (R)-2-Methylmalate <=> 2-Methylmaleate + H2O (R03896, EC 4.2.1.35). Catalysed by 3-isopropylmalate/(R)-2-methylmalate dehydratase large subunit: leuC; 3-isopropylmalate/(R)-2-methylmalate dehydratase small subunit: leuD.
(3) 2-Methylmaleate => D-erythro-3-Methylmalate. 2-Methylmaleate + H2O <=> D-erythro-3-Methylmalate (R03898, EC 4.2.1.35). Catalysed by 3-isopropylmalate/(R)-2-methylmalate dehydratase large subunit: leuC; 3-isopropylmalate/(R)-2-methylmalate dehydratase small subunit: leuD.
(4) D-erythro-3-Methylmalate => 2-Oxobutanoate. 2-Oxobutanoate + CO2 + NADH + H+ <=> D-erythro-3-Methylmalate + NAD+ (R00994, EC 1.1.1.85). Catalysed by 3-isopropylmalate dehydrogenase: leuB.

[Further reactions]
  2-Oxoglutarate <=> L-Glutamate. L-Alanine + 2-Oxoglutarate <=> Pyruvate + L-Glutamate (R00258, EC 2.6.1.2). Catalysed by alanine-synthesizing transaminase: MRB56_16515.
  Links 2-Oxoglutarate + L-Phenylalanine and L-Glutamate + Phenylpyruvate. L-Phenylalanine + 2-Oxoglutarate <=> Phenylpyruvate + L-Glutamate (R00694, EC 2.6.1.1). Catalysed by aspartate aminotransferase: MRB56_17765; aspartate aminotransferase: MRB56_13315.
  Links 2-Oxoglutarate + L-Tyrosine and L-Glutamate + 3-(4-Hydroxyphenyl)pyruvate. L-Tyrosine + 2-Oxoglutarate <=> 3-(4-Hydroxyphenyl)pyruvate + L-Glutamate (R00734, EC 2.6.1.1). Catalysed by aspartate aminotransferase: MRB56_17765; aspartate aminotransferase: MRB56_13315.
  2-Oxoglutarate => Succinyl-CoA. 2-Oxoglutarate + CoA + NAD+ <=> Succinyl-CoA + CO2 + NADH + H+ (R08549, EC 1.2.1.105). Catalysed by 2-oxoglutarate dehydrogenase E1 component: MRB56_16915; dihydrolipoyl dehydrogenase: lpdA (MRB56_16905); 2-oxoglutarate dehydrogenase E2 component (dihydrolipoamide succinyltransferase): odhB (MRB56_16910).
  2-Oxoadipate => Glutaryl-CoA. 2-Oxoadipate + CoA + NAD+ <=> Glutaryl-CoA + CO2 + NADH + H+ (R01933, EC 1.2.1.-). Catalysed by dihydrolipoyl dehydrogenase: lpdA; 2-oxoglutarate dehydrogenase E2 component (dihydrolipoamide succinyltransferase): odhB.
  Pyruvate => Acetyl-CoA. Pyruvate + CoA + NAD+ <=> Acetyl-CoA + CO2 + NADH + H+ (R00209, EC 1.2.1.104). Catalysed by pyruvate dehydrogenase E1 component: aceE (MRB56_04325); dihydrolipoyl dehydrogenase: lpdA; pyruvate dehydrogenase E2 component (dihydrolipoyllysine-residue acetyltransferase): aceF (MRB56_04330).
  3-Methyl-2-oxobutanoic acid => 2-Methylpropanoyl-CoA. 3-Methyl-2-oxobutanoic acid + CoA + NAD+ <=> 2-Methylpropanoyl-CoA + CO2 + NADH + H+ (R01210, EC 1.2.1.25). Catalysed by 2-oxoisovalerate dehydrogenase E1 component subunit alpha: MRB56_10680; 2-oxoisovalerate dehydrogenase E1 component subunit beta: MRB56_10685; dihydrolipoyl dehydrogenase: lpdA; 2-oxoisovalerate dehydrogenase E2 component (dihydrolipoyl transacylase): MRB56_10690.
  2-Oxobutanoate <=> (S)-2-Aminobutanoate. (S)-2-Aminobutanoate + 2-Oxoglutarate <=> 2-Oxobutanoate + L-Glutamate (R10991, EC 2.6.1.42). Catalysed by branched-chain amino acid aminotransferase: MRB56_19630.
  (S)-3-Methyl-2-oxopentanoic acid => (S)-2-Methylbutanoyl-CoA. (S)-3-Methyl-2-oxopentanoic acid + CoA + NAD+ <=> (S)-2-Methylbutanoyl-CoA + CO2 + NADH + H+ (R03171, EC 1.2.1.25). Catalysed by 2-oxoisovalerate dehydrogenase E1 component subunit alpha: MRB56_10680; 2-oxoisovalerate dehydrogenase E1 component subunit beta: MRB56_10685; dihydrolipoyl dehydrogenase: lpdA; 2-oxoisovalerate dehydrogenase E2 component (dihydrolipoyl transacylase): MRB56_10690.
  Oxaloacetate <=> L-Aspartate. L-Aspartate + 2-Oxoglutarate <=> Oxaloacetate + L-Glutamate (R00355, EC 2.6.1.1). Catalysed by aspartate aminotransferase: MRB56_17765; aspartate aminotransferase: MRB56_13315.
  alpha-Isopropylmalate => (2R,3S)-3-Isopropylmalate. (2R,3S)-3-Isopropylmalate <=> alpha-Isopropylmalate (R10170, EC 4.2.1.33). Catalysed by 3-isopropylmalate/(R)-2-methylmalate dehydratase large subunit: leuC; 3-isopropylmalate/(R)-2-methylmalate dehydratase small subunit: leuD.
  (2R,3S)-3-Isopropylmalate => 4-Methyl-2-oxopentanoate. (2R,3S)-3-Isopropylmalate + NAD+ <=> 4-Methyl-2-oxopentanoate + CO2 + NADH + H+ (R10052, EC 1.1.1.85). Catalysed by 3-isopropylmalate dehydrogenase: leuB.
  4-Methyl-2-oxopentanoate <=> L-Leucine. L-Leucine + 2-Oxoglutarate <=> 4-Methyl-2-oxopentanoate + L-Glutamate (R01090, EC 2.6.1.42). Catalysed by branched-chain amino acid aminotransferase: MRB56_19630.
  4-Methyl-2-oxopentanoate => 3-Methylbutanoyl-CoA. 4-Methyl-2-oxopentanoate + CoA + NAD+ <=> 3-Methylbutanoyl-CoA + CO2 + NADH + H+ (R01651, EC 1.2.1.25). Catalysed by 2-oxoisovalerate dehydrogenase E1 component subunit alpha: MRB56_10680; 2-oxoisovalerate dehydrogenase E1 component subunit beta: MRB56_10685; dihydrolipoyl dehydrogenase: lpdA; 2-oxoisovalerate dehydrogenase E2 component (dihydrolipoyl transacylase): MRB56_10690.
  L-Alanine <=> Pyruvate. L-Alanine + Glyoxylate <=> Pyruvate + Glycine (R00369, EC 2.6.1.44). Catalysed by alanine-glyoxylate transaminase / serine-glyoxylate transaminase / serine-pyruvate transaminase: MRB56_04690.
  2-(2'-Methylthio)ethylmalic acid <=> 3-(2'-Methylthio)ethylmalic acid (R08620, EC 4.2.1.170). Catalysed by 3-isopropylmalate/(R)-2-methylmalate dehydratase large subunit: leuC.
  Links 2-Oxo-5-methylthiopentanoic acid and Homomethionine. 2-Oxo-5-methylthiopentanoic acid + L-Amino acid <=> Homomethionine + 2-Oxo acid (R08622, EC 2.6.1.-). Catalysed by branched-chain amino acid aminotransferase: MRB56_19630.
  2-(3'-Methylthio)propylmalic acid <=> 3-(3'-Methylthio)propylmalic acid (R08624, EC 4.2.1.170). Catalysed by 3-isopropylmalate/(R)-2-methylmalate dehydratase large subunit: leuC.
  Links 2-Oxo-6-methylthiohexanoic acid and Dihomomethionine. 2-Oxo-6-methylthiohexanoic acid + L-Amino acid <=> Dihomomethionine + 2-Oxo acid (R08626, EC 2.6.1.-). Catalysed by branched-chain amino acid aminotransferase: MRB56_19630.
  2-(4'-Methylthio)butylmalic acid <=> 3-(4'-Methylthio)butylmalic acid (R08628, EC 4.2.1.170). Catalysed by 3-isopropylmalate/(R)-2-methylmalate dehydratase large subunit: leuC.
  2-(5'-Methylthio)pentylmalic acid <=> 3-(5'-Methylthio)pentylmalic acid (R08634, EC 4.2.1.170). Catalysed by 3-isopropylmalate/(R)-2-methylmalate dehydratase large subunit: leuC.
  2-(6'-Methylthio)hexylmalic acid <=> 3-(6'-Methylthio)hexylmalic acid (R08641, EC 4.2.1.170). Catalysed by 3-isopropylmalate/(R)-2-methylmalate dehydratase large subunit: leuC.
  2-(7'-Methylthio)heptylmalic acid <=> 3-(7'-Methylthio)heptylmalic acid (R08645, EC 4.2.1.170). Catalysed by 3-isopropylmalate/(R)-2-methylmalate dehydratase large subunit: leuC.

The pathway described above: 2-Oxocarboxylic acid metabolism - Halomonas cupida
KEGG pathway hck01210
Class: Pathway map

[Modules complete in this genome]
  Valine/isoleucine biosynthesis, pyruvate => valine / 2-oxobutanoate => isoleucine (M00019)
  Ornithine biosynthesis, glutamate => ornithine (M00028)
  Ectoine biosynthesis, aspartate => ectoine (M00033)
  Citrate cycle, first carbon oxidation, oxaloacetate => 2-oxoglutarate (M00010)
  Citrate cycle, second carbon oxidation, 2-oxoglutarate => oxaloacetate (M00011)
  Leucine biosynthesis, 2-oxoisovalerate => 2-oxoisocaproate (M00432)
  Pyruvate oxidation, pyruvate => acetyl-CoA (M00307)
